Histidine metabolism in Lactobacillus iners DSM 13335
Subsystem of Lactobacillus iners DSM 13335 (Tjmoutinho/Lactobacillus), a genome-scale metabolic model of Lactobacillus iners DSM 13335. It holds 3 reactions and 3 genes.
The model file names no subsystems; reactions are grouped by the subsystem or pathway that their identifiers have in BiGG, VMH, KEGG or MetaCyc, so a group may be only a fragment of its pathway.

- N-Formimino-L-aspartate ⇌ H2O + Imidazolone acetate in the cytosol. rxn02942 (EC 3.5.2.-), encoded by 525328_._4_._peg_._1118.
- H2O + N-Formyl-L-aspartate ⇌ L-Aspartate + Formate in the cytosol. N-Formyl-L-aspartate amidohydrolase (EC 3.5.1.15, 3.5.1.8), encoded by 525328_._4_._peg_._890.
- L-Glutamate + 5-Formiminotetrahydrofolate ⇌ Tetrahydrofolate + N-Formimino-L-glutamate in the cytosol. 5-Formiminotetrahydrofolate:L-glutamate N-formiminotransferase (EC 2.1.2.5), encoded by 525328_._4_._peg_._333.

Genes: 525328_._4_._peg_._1118, 525328_._4_._peg_._890, 525328_._4_._peg_._333